AGORA2 Escherichia coli DEC3A: Glutathione metabolism
Organism: Escherichia coli DEC3A
12 reactions and 23 genes.

reaction | equation | compartment | EC | gene rule | PMID
AMPTASECG: Alanyl Aminopeptidase (Cys-Gly) | L-cysteinylglycine + H2O => L-cysteine + Glycine | cytosol | 3.4.11.1, 3.4.11.2, 3.4.11.23, 3.4.13.-, 3.4.13.18 | (WP_001018194.1 or BD49_RS00190) or BD49_RS01605 or BD49_RS10430 or BD49_RS19875 or BD49_RS16460 or (BD49_RS20420 or BD49_RS20415) or (WP_000133587.1 or BD49_RS09780) or (BD49_RS20415 or BD49_RS20420 or BD49_RS01370) | -
GLUCYS: Gamma-Glutamylcysteine Synthetase | ATP + L-cysteine + L-glutamate => ADP + gamma-L-Glutamyl-L-cysteine + H+ + phosphate | cytosol | 6.3.2.2 | WP_000611787.1 or BD49_RS09255 | -
GTHS: Glutathione Synthetase | ATP + gamma-L-Glutamyl-L-cysteine + Glycine => ADP + Reduced glutathione + H+ + phosphate | cytosol | 6.3.2.3 | BD49_RS07920 | -
GOR: Glutathione: 15-HPETE oxidoreductase | 15(S)-HPETE(1-) + 2 Reduced glutathione <=> Oxidized glutathione + H2O + (15S)-15-Hydroxy-5,8,11-cis-13-trans-eicosatetraenoate | cytosol | - | WP_001154193.1 or BD49_RS14600 | -
GTHRD: glutathione disulfide reductase | 2 Reduced glutathione + NADP+ <=> Oxidized glutathione + H+ + NADPH | cytosol | 1.8.1.7 | BD49_RS04990 | -
GTHP: Glutathione Peroxidase | 2 Reduced glutathione + Hydrogen peroxide => Oxidized glutathione + 2 H2O | cytosol | 1.11.1.9 | (BD49_RS14600 or WP_001154193.1) or (WP_001154193.1 or BD49_RS14600) | -
PGCGGCT: Glutathione:poly(4-glutamyl-cysteinyl)glycine 4-glutamylcysteinyltransferase | (gamma-Glutamylcysteine)n-glycine + Reduced glutathione <=> [Glu(-Cys)]n+1-Gly + Glycine | cytosol | - | WP_000595064.1 | -
OPAHir: 5-Oxoproline Amidohydrolase (ATP-Hydrolysing) (Ir) | 5-oxoprolinate + ATP + 2 H2O => ADP + L-glutamate + H+ + phosphate | cytosol | 3.5.2.9 | WP_000105566.1 or BD49_RS07965 | -
5GLUP5T1: (5-Glutamyl)-peptide:amino-acid 5-glutamyltransferase | L-3-Cyanoalanine + L-glutamate + H+ <=> gamma-Glutamyl-beta-cyanoalanine + H2O | cytosol | 2.3.2.2 | BD49_RS05375 | -
5GLUP5T2: (5-Glutamyl)-peptide:amino-acid 5-glutamyltransferase | L-3-Cyanoalanine + L-glutamate + 2 H+ => gamma-Glutamyl-3-aminopropiononitrile + CO2 + H2O | cytosol | 2.3.2.2 | BD49_RS05375 | -
GGTA: Gamma-glutamyltransferase | L-cysteinylglycine + L-glutamate => Reduced glutathione + H2O | cytosol | 2.3.2.2 | BD49_RS05375 | -
TPTHOR: trypanothione:hydroperoxide oxidoreductase | N1,N8-Bis(glutathionyl)spermidine + Hydroperoxide <=> H2O + ROH + Trypanothione disulfide | cytosol | - | WP_000152320.1 or WP_001068682.1 | -

Genes: BD49_RS05375, WP_001018194.1, BD49_RS00190, BD49_RS01605, BD49_RS10430, BD49_RS19875, BD49_RS16460, BD49_RS20420, BD49_RS20415, WP_000133587.1, BD49_RS09780, BD49_RS01370, WP_000611787.1, BD49_RS09255, WP_001154193.1, BD49_RS14600, BD49_RS04990, BD49_RS07920, WP_000105566.1, BD49_RS07965, WP_000595064.1, WP_000152320.1, WP_001068682.1